Valine, leucine and isoleucine biosynthesis in Acinetobacter baumannii strain 480119.5
Subsystem of iCN718 strain model 480119.5, a genome-scale metabolic model of Acinetobacter baumannii strain 480119.5. It holds 14 reactions and 15 genes.

1. Leucine transaminase (LEUTA), EC 2.6.1.42, 2.6.1.6, 2.6.1.67
   2-Oxoglutarate + L-Leucine <-> 4-Methyl-2-oxopentanoate + L-Glutamate  (cytosol)
   Genes: ABAYE0577

2. Isoleucine transaminase (ILETA), EC 2.6.1.42
   2-Oxoglutarate + L-Isoleucine <-> (S)-3-Methyl-2-oxopentanoate + L-Glutamate  (cytosol)
   Genes: ABAYE0577

3. Ketol-acid reductoisomerase (2,3-dihydroxy-3-methylbutanoate) (KARA1), EC 1.1.1.383, 1.1.1.86
   (S)-2-Acetolactate + H+ + Nicotinamide adenine dinucleotide phosphate - reduced -> (R)-2,3-Dihydroxy-3-methylbutanoate + Nicotinamide adenine dinucleotide phosphate  (cytosol)
   Genes: ABAYE3238

4. Dihydroxy-acid dehydratase (2,3-dihydroxy-3-methylbutanoate) (DHAD1), EC 4.2.1.9
   (R)-2,3-Dihydroxy-3-methylbutanoate -> 3-Methyl-2-oxobutanoate + H2O  (cytosol)
   Genes: ABAYE0023 or ABAYE1724 or ABAYE1781

5. 2-isopropylmalate synthase (IPPS), EC 2.3.3.13
   3-Methyl-2-oxobutanoate + Acetyl-CoA + H2O <-> 3-Carboxy-3-hydroxy-4-methylpentanoate + Coenzyme A + H+  (cytosol)
   Genes: ABAYE3292

6. IP3DH
   3-Carboxy-3-hydroxy-4-methylpentanoate <-> 3-Carboxy-2-hydroxy-4-methylpentanoate + H2O  (cytosol)
   Genes: ABAYE3359 and ABAYE3360

7. 3-isopropylmalate dehydrogenase (IPMD), EC 1.1.1.85
   3-Carboxy-2-hydroxy-4-methylpentanoate + Nicotinamide adenine dinucleotide -> 3-Carboxy-4-methyl-2-oxopentanoate + H+ + Nicotinamide adenine dinucleotide - reduced  (cytosol)
   Genes: ABAYE3357

8. 2-Oxo-4-methyl-3-carboxypentanoate decarboxylation (OMCDC), EC 1.1.1.85
   3-Carboxy-4-methyl-2-oxopentanoate + H+ -> 4-Methyl-2-oxopentanoate + CO2  (cytosol)

9. 2-aceto-2-hydroxybutanoate synthase (ACHBS), EC 2.2.1.6
   2-Oxobutanoate + H+ + Pyruvate -> (S)-2-Aceto-2-hydroxybutanoate + CO2  (cytosol)
   Genes: ABAYE2836 or (ABAYE3239 and ABAYE3240)

10. Ketol-acid reductoisomerase (2-Acetolactate) (KARA2), EC 1.1.1.86
   (S)-2-Aceto-2-hydroxybutanoate + H+ + Nicotinamide adenine dinucleotide phosphate - reduced -> (R)-2,3-Dihydroxy-3-methylpentanoate + Nicotinamide adenine dinucleotide phosphate  (cytosol)
   Genes: ABAYE3238

11. Dihydroxy-acid dehydratase (2,3-dihydroxy-3-methylpentanoate) (DHAD2), EC 4.2.1.9
   (R)-2,3-Dihydroxy-3-methylpentanoate -> (S)-3-Methyl-2-oxopentanoate + H2O  (cytosol)
   Genes: ABAYE0023 or ABAYE1724 or ABAYE1781

12. Leucyl-tRNA synthetase (LEUTRS), EC 6.1.1.4
   ATP C10H12N5O13P3 + L-Leucine + TRNA(Leu) -> AMP C10H12N5O7P + L-Leucyl-tRNA(Leu) + Diphosphate  (cytosol)
   Genes: ABAYE3244

13. Valyl-tRNA synthetase (VALTRS), EC 6.1.1.9
   ATP C10H12N5O13P3 + TRNA(Val) + L-Valine -> AMP C10H12N5O7P + Diphosphate + L-Valyl-tRNA(Val)  (cytosol)
   Genes: ABAYE0740

14. Isoleucyl-tRNA synthetase (ILETRS), EC 6.1.1.5
   ATP C10H12N5O13P3 + L-Isoleucine + TRNA(Ile) -> AMP C10H12N5O7P + L-Isoleucyl-tRNA(Ile) + Diphosphate  (cytosol)
   Genes: ABAYE3852